Pathway: Biosynthesis of amino acids - Streptomyces nodosus
KEGG pathway snq01230
Organism: Streptomyces nodosus (Prokaryotes > Bacteria > Actinomycetota > Streptomyces)
Genes are placed on KEGG's reference pathway by orthology. The organism may not use every step.
Only part of this genome's gene assignments is listed here.
Class: Pathway map

This map presents a modular architecture of the biosynthesis pathways of twenty amino acids, which may be viewed as consisting of the core part and its extensions. The core part is the KEGG module for conversion of three-carbon compounds from glyceraldehyde-3P to pyruvate, together with the pathways around serine and glycine. This KEGG module is the most conserved one in the KEGG MODULE database and is found in almost all the completely sequenced genomes. The extensions are the pathways containing the reaction modules RM001, RM033, RM032, and RM002 for biosynthesis of branched-chain amino acids (left) and basic amino acids (bottom), and the pathways for biosynthesis of histidine and aromatic amino acids (top right). It is interesting to note that the so-called essential amino acids that cannot be synthesized in human and other organisms generally appear in these extensions. Furthermore, the bottom extension of basic amino acids appears to be most divergent containing multiple pathways for lysine biosynthesis and multiple gene sets for arginine biosynthesis.

Valine/isoleucine biosynthesis, pyruvate => valine / 2-oxobutanoate => isoleucine (module M00019, complete in this genome):
Step 1: Pyruvate => (S)-2-Acetolactate. (S)-2-Acetolactate + CO2 <=> 2 Pyruvate (R00226, EC 2.2.1.6). Catalysed by acetolactate synthase I/II/III large subunit: CP978_01535, CP978_12830, CP978_23690; acetolactate synthase I/III small subunit: ilvN (CP978_23695).
Step 2: (S)-2-Acetolactate <=> 3-Hydroxy-3-methyl-2-oxobutanoic acid (R05071, EC 1.1.1.86). Catalysed by ketol-acid reductoisomerase: ilvC (CP978_23700).
Step 3: 3-Hydroxy-3-methyl-2-oxobutanoic acid => (R)-2,3-Dihydroxy-3-methylbutanoate. (R)-2,3-Dihydroxy-3-methylbutanoate + NADP+ <=> 3-Hydroxy-3-methyl-2-oxobutanoic acid + NADPH + H+ (R04440, EC 1.1.1.86). Catalysed by ketol-acid reductoisomerase: ilvC.
Alternative to steps 2-3: (S)-2-Acetolactate => (R)-2,3-Dihydroxy-3-methylbutanoate. (R)-2,3-Dihydroxy-3-methylbutanoate + NADP+ <=> (S)-2-Acetolactate + NADPH + H+ (R04439, EC 1.1.1.86). Catalysed by ketol-acid reductoisomerase: ilvC.
Step 4: (R)-2,3-Dihydroxy-3-methylbutanoate => 3-Methyl-2-oxobutanoic acid. (R)-2,3-Dihydroxy-3-methylbutanoate <=> 3-Methyl-2-oxobutanoic acid + H2O (R04441, EC 4.2.1.9). Catalysed by dihydroxy-acid dehydratase: CP978_19130.
Step 5: 3-Methyl-2-oxobutanoic acid <=> L-Valine. L-Valine + 2-Oxoglutarate <=> 3-Methyl-2-oxobutanoic acid + L-Glutamate (R01214, EC 2.6.1.42). Catalysed by branched-chain amino acid aminotransferase: CP978_07240, CP978_23745.
Step 6: New starting compound: 2-Oxobutanoate => (S)-2-Aceto-2-hydroxybutanoate. Pyruvate + 2-Oxobutanoate <=> (S)-2-Aceto-2-hydroxybutanoate + CO2 (R08648, EC 2.2.1.6). Catalysed by acetolactate synthase I/II/III large subunit: CP978_01535, CP978_12830, CP978_23690; acetolactate synthase I/III small subunit: ilvN.
Step 7: (S)-2-Aceto-2-hydroxybutanoate <=> (R)-3-Hydroxy-3-methyl-2-oxopentanoate (R05069, EC 1.1.1.86). Catalysed by ketol-acid reductoisomerase: ilvC.
Step 8: (R)-3-Hydroxy-3-methyl-2-oxopentanoate => (R)-2,3-Dihydroxy-3-methylpentanoate. (R)-2,3-Dihydroxy-3-methylpentanoate + NADP+ <=> (R)-3-Hydroxy-3-methyl-2-oxopentanoate + NADPH + H+ (R05068, EC 1.1.1.86). Catalysed by ketol-acid reductoisomerase: ilvC.
Step 9: (R)-2,3-Dihydroxy-3-methylpentanoate => (S)-3-Methyl-2-oxopentanoic acid. (R)-2,3-Dihydroxy-3-methylpentanoate <=> (S)-3-Methyl-2-oxopentanoic acid + H2O (R05070, EC 4.2.1.9). Catalysed by dihydroxy-acid dehydratase: CP978_19130.
Step 10: (S)-3-Methyl-2-oxopentanoic acid <=> L-Isoleucine. L-Isoleucine + 2-Oxoglutarate <=> (S)-3-Methyl-2-oxopentanoic acid + L-Glutamate (R02199, EC 2.6.1.42). Catalysed by branched-chain amino acid aminotransferase: CP978_07240, CP978_23745.

Lysine biosynthesis, succinyl-DAP pathway, aspartate => lysine (module M00016, complete in this genome):
Step 1: L-Aspartate => 4-Phospho-L-aspartate. ATP + L-Aspartate <=> ADP + 4-Phospho-L-aspartate (R00480, EC 2.7.2.4). Catalysed by aspartate kinase: CP978_18425.
Step 2: 4-Phospho-L-aspartate => L-Aspartate 4-semialdehyde. L-Aspartate 4-semialdehyde + Orthophosphate + NADP+ <=> 4-Phospho-L-aspartate + NADPH + H+ (R02291, EC 1.2.1.11). Catalysed by aspartate-semialdehyde dehydrogenase: CP978_12360, CP978_18430.
Step 3: L-Aspartate 4-semialdehyde => (2S,4S)-4-Hydroxy-2,3,4,5-tetrahydrodipicolinate. L-Aspartate 4-semialdehyde + Pyruvate <=> (2S,4S)-4-Hydroxy-2,3,4,5-tetrahydrodipicolinate + H2O (R10147, EC 4.3.3.7). Catalysed by 4-hydroxy-tetrahydrodipicolinate synthase: CP978_09115, dapA (CP978_09200), dapA (CP978_24735), CP978_30290.
Step 4: (2S,4S)-4-Hydroxy-2,3,4,5-tetrahydrodipicolinate => 2,3,4,5-Tetrahydrodipicolinate. 2,3,4,5-Tetrahydrodipicolinate + NAD+ + H2O <=> (2S,4S)-4-Hydroxy-2,3,4,5-tetrahydrodipicolinate + NADH + H+ (R04198, EC 1.17.1.8). Catalysed by 4-hydroxy-tetrahydrodipicolinate reductase: CP978_24710. Alternatively: 2,3,4,5-Tetrahydrodipicolinate + NADP+ + H2O <=> (2S,4S)-4-Hydroxy-2,3,4,5-tetrahydrodipicolinate + NADPH + H+ (R04199, EC 1.17.1.8). Catalysed by 4-hydroxy-tetrahydrodipicolinate reductase: CP978_24710.
Step 5: 2,3,4,5-Tetrahydrodipicolinate => N-Succinyl-2-L-amino-6-oxoheptanedioate. Succinyl-CoA + 2,3,4,5-Tetrahydrodipicolinate + H2O <=> CoA + N-Succinyl-2-L-amino-6-oxoheptanedioate (R04365, EC 2.3.1.117). Catalysed by 2,3,4,5-tetrahydropyridine-2,6-dicarboxylate N-succinyltransferase: dapD (CP978_09235).
Step 6: N-Succinyl-2-L-amino-6-oxoheptanedioate => N-Succinyl-LL-2,6-diaminoheptanedioate. N-Succinyl-LL-2,6-diaminoheptanedioate + 2-Oxoglutarate <=> N-Succinyl-2-L-amino-6-oxoheptanedioate + L-Glutamate (R04475, EC 2.6.1.17). Catalysed by acetylornithine/N-succinyldiaminopimelate aminotransferase: CP978_07440; N-succinyldiaminopimelate aminotransferase: dapC (CP978_18265).
Step 7: N-Succinyl-LL-2,6-diaminoheptanedioate => LL-2,6-Diaminoheptanedioate. N-Succinyl-LL-2,6-diaminoheptanedioate + H2O <=> Succinate + LL-2,6-Diaminoheptanedioate (R02734, EC 3.5.1.18). Catalysed by succinyl-diaminopimelate desuccinylase: CP978_22035, CP978_33455.
Step 8: LL-2,6-Diaminoheptanedioate <=> meso-2,6-Diaminoheptanedioate (R02735, EC 5.1.1.7). Catalysed by diaminopimelate epimerase: CP978_25010.
Step 9: meso-2,6-Diaminoheptanedioate => L-Lysine. meso-2,6-Diaminoheptanedioate <=> L-Lysine + CO2 (R00451, EC 4.1.1.20). Catalysed by diaminopimelate decarboxylase: CP978_02005, CP978_04900, CP978_14265, lysA (CP978_22995).

Histidine biosynthesis, PRPP => histidine (module M00026, complete in this genome):
Step 1: 5-Phospho-alpha-D-ribose 1-diphosphate => 1-(5-Phospho-D-ribosyl)-ATP. 1-(5-Phospho-D-ribosyl)-ATP + Diphosphate <=> ATP + 5-Phospho-alpha-D-ribose 1-diphosphate (R01071, EC 2.4.2.17). Catalysed by ATP phosphoribosyltransferase: CP978_06765.
Step 2: 1-(5-Phospho-D-ribosyl)-ATP => Phosphoribosyl-AMP. 1-(5-Phospho-D-ribosyl)-ATP + H2O <=> Phosphoribosyl-AMP + Diphosphate (R04035, EC 3.6.1.31). Catalysed by phosphoribosyl-ATP pyrophosphohydrolase: CP978_06770.
Step 3: Phosphoribosyl-AMP => 5-(5-Phospho-D-ribosylaminoformimino)-1-(5-phosphoribosyl)-imidazole-4-carboxamide. Phosphoribosyl-AMP + H2O <=> 5-(5-Phospho-D-ribosylaminoformimino)-1-(5-phosphoribosyl)-imidazole-4-carboxamide (R04037, EC 3.5.4.19). Catalysed by phosphoribosyl-AMP cyclohydrolase: hisI (CP978_09865).
Step 4: 5-(5-Phospho-D-ribosylaminoformimino)-1-(5-phosphoribosyl)-imidazole-4-carboxamide <=> N-(5'-Phospho-D-1'-ribulosylformimino)-5-amino-1-(5''-phospho-D-ribosyl)-4-imidazolecarboxamide (R04640, EC 5.3.1.16). Catalysed by phosphoribosyl isomerase A: priA (CP978_09895).
Step 5: N-(5'-Phospho-D-1'-ribulosylformimino)-5-amino-1-(5''-phospho-D-ribosyl)-4-imidazolecarboxamide => D-erythro-1-(Imidazol-4-yl)glycerol 3-phosphate. N-(5'-Phospho-D-1'-ribulosylformimino)-5-amino-1-(5''-phospho-D-ribosyl)-4-imidazolecarboxamide + L-Glutamine <=> D-erythro-1-(Imidazol-4-yl)glycerol 3-phosphate + 1-(5'-Phosphoribosyl)-5-amino-4-imidazolecarboxamide + L-Glutamate (R04558, EC 4.3.2.10). Catalysed by imidazole glycerol-phosphate synthase subunit HisF: hisF (CP978_09885); imidazole glycerol-phosphate synthase subunit HisH: hisH (CP978_09900).
Step 6: D-erythro-1-(Imidazol-4-yl)glycerol 3-phosphate => 3-(Imidazol-4-yl)-2-oxopropyl phosphate. D-erythro-1-(Imidazol-4-yl)glycerol 3-phosphate <=> 3-(Imidazol-4-yl)-2-oxopropyl phosphate + H2O (R03457, EC 4.2.1.19). Catalysed by imidazoleglycerol-phosphate dehydratase: hisB (CP978_09905).
Step 7: 3-(Imidazol-4-yl)-2-oxopropyl phosphate => L-Histidinol phosphate. L-Histidinol phosphate + 2-Oxoglutarate <=> 3-(Imidazol-4-yl)-2-oxopropyl phosphate + L-Glutamate (R03243, EC 2.6.1.9). Catalysed by histidinol-phosphate aminotransferase: CP978_08890, CP978_09910, hisC (CP978_17170).
Step 8: L-Histidinol phosphate => L-Histidinol. L-Histidinol phosphate + H2O <=> L-Histidinol + Orthophosphate (R03013, EC 3.1.3.15). Catalysed by histidinol-phosphatase: hisN (CP978_22405).
Step 9: L-Histidinol => L-Histidinal. L-Histidinol + NAD+ <=> L-Histidinal + NADH + H+ (R03012, EC 1.1.1.23). Catalysed by histidinol dehydrogenase: hisD (CP978_09915).
Step 10: L-Histidinal => L-Histidine. L-Histidinal + H2O + NAD+ <=> L-Histidine + NADH + H+ (R01163, EC 1.1.1.23). Catalysed by histidinol dehydrogenase: hisD.

Glycolysis, core module involving three-carbon compounds (module M00002, complete in this genome):
Step 1: Glycerone phosphate <=> D-Glyceraldehyde 3-phosphate. D-Glyceraldehyde 3-phosphate <=> Glycerone phosphate (R01015, EC 5.3.1.1). Catalysed by triosephosphate isomerase (TIM): CP978_09415.
Step 2: D-Glyceraldehyde 3-phosphate <=> 3-Phospho-D-glyceroyl phosphate. D-Glyceraldehyde 3-phosphate + Orthophosphate + NAD+ <=> 3-Phospho-D-glyceroyl phosphate + NADH + H+ (R01061, EC 1.2.1.12). Catalysed by glyceraldehyde 3-phosphate dehydrogenase (phosphorylating): gap (CP978_03355), gap (CP978_09425), CP978_32730.
Step 3: 3-Phospho-D-glyceroyl phosphate <=> 3-Phospho-D-glycerate. ATP + 3-Phospho-D-glycerate <=> ADP + 3-Phospho-D-glyceroyl phosphate (R01512, EC 2.7.2.3). Catalysed by phosphoglycerate kinase: pgk (CP978_09420).
Step 4: 3-Phospho-D-glycerate <=> 2-Phospho-D-glycerate. 2-Phospho-D-glycerate <=> 3-Phospho-D-glycerate (R01518, EC 5.4.2.11). Catalysed by 2,3-bisphosphoglycerate-dependent phosphoglycerate mutase: CP978_16060.
Step 5: 2-Phospho-D-glycerate <=> Phosphoenolpyruvate. 2-Phospho-D-glycerate <=> Phosphoenolpyruvate + H2O (R00658, EC 4.2.1.11). Catalysed by enolase 1/2/3: CP978_03510, CP978_14440.
Step 6: Phosphoenolpyruvate => Pyruvate. ATP + Pyruvate <=> ADP + Phosphoenolpyruvate (R00200, EC 2.7.1.40). Catalysed by pyruvate kinase: pyk (CP978_09725), pyk (CP978_23290).

Threonine biosynthesis, aspartate => homoserine => threonine (module M00018, complete in this genome):
Step 1: L-Aspartate => 4-Phospho-L-aspartate. Reaction R00480 (CP978_18425), as in step 1 of module M00016.
Step 2: 4-Phospho-L-aspartate => L-Aspartate 4-semialdehyde. Reaction R02291 (CP978_12360, CP978_18430), as in step 2 of module M00016.
Step 3: L-Aspartate 4-semialdehyde => L-Homoserine. L-Homoserine + NAD+ <=> L-Aspartate 4-semialdehyde + NADH + H+ (R01773, EC 1.1.1.3). Catalysed by homoserine dehydrogenase: CP978_23000. Alternatively: L-Homoserine + NADP+ <=> L-Aspartate 4-semialdehyde + NADPH + H+ (R01775, EC 1.1.1.3). Catalysed by homoserine dehydrogenase: CP978_23000.
Step 4: L-Homoserine => O-Phospho-L-homoserine. ATP + L-Homoserine <=> ADP + O-Phospho-L-homoserine (R01771, EC 2.7.1.39). Catalysed by homoserine kinase: CP978_23010.
Step 5: O-Phospho-L-homoserine => L-Threonine. O-Phospho-L-homoserine + H2O <=> L-Threonine + Orthophosphate (R01466, EC 4.2.3.1). Catalysed by threonine synthase: CP978_15680, CP978_23005.

Ornithine biosynthesis, glutamate => ornithine (module M00028, complete in this genome):
Step 1: L-Glutamate => N-Acetyl-L-glutamate. Acetyl-CoA + L-Glutamate <=> CoA + N-Acetyl-L-glutamate (R00259, EC 2.3.1.1). Catalysed by amino-acid N-acetyltransferase: CP978_19020; glutamate N-acetyltransferase / amino-acid N-acetyltransferase: argJ (CP978_07450); N-acetylglutamate synthase: CP978_22010.
Step 2: N-Acetyl-L-glutamate => N-Acetyl-L-glutamate 5-phosphate. ATP + N-Acetyl-L-glutamate <=> ADP + N-Acetyl-L-glutamate 5-phosphate (R02649, EC 2.7.2.8). Catalysed by acetylglutamate kinase: argB (CP978_07445), argB (CP978_34195).
Step 3: N-Acetyl-L-glutamate 5-phosphate => N-Acetyl-L-glutamate 5-semialdehyde. N-Acetyl-L-glutamate 5-semialdehyde + Orthophosphate + NADP+ <=> N-Acetyl-L-glutamate 5-phosphate + NADPH + H+ (R03443, EC 1.2.1.38). Catalysed by N-acetyl-gamma-glutamyl-phosphate reductase: CP978_07455.
Step 4: N-Acetyl-L-glutamate 5-semialdehyde => N-Acetylornithine. N-Acetylornithine + 2-Oxoglutarate <=> N-Acetyl-L-glutamate 5-semialdehyde + L-Glutamate (R02283, EC 2.6.1.11). Catalysed by acetylornithine/N-succinyldiaminopimelate aminotransferase: CP978_07440.
Step 5: N-Acetylornithine => L-Ornithine. N-Acetylornithine + L-Glutamate <=> L-Ornithine + N-Acetyl-L-glutamate (R02282, EC 2.3.1.35). Catalysed by glutamate N-acetyltransferase / amino-acid N-acetyltransferase: argJ.

Pentose phosphate pathway, non-oxidative phase, fructose-6P => ribose-5P (module M00007, complete in this genome):
Step 1: D-Fructose 6-phosphate + D-Glyceraldehyde 3-phosphate <=> D-Erythrose 4-phosphate + D-Xylulose 5-phosphate (R01067, EC 2.2.1.1). Catalysed by transketolase: CP978_09325, CP978_27250.
Step 2: D-Erythrose 4-phosphate + D-Fructose 6-phosphate <=> Sedoheptulose 7-phosphate + D-Glyceraldehyde 3-phosphate. Sedoheptulose 7-phosphate + D-Glyceraldehyde 3-phosphate <=> D-Erythrose 4-phosphate + D-Fructose 6-phosphate (R08575, EC 2.2.1.2). Catalysed by transaldolase: tal (CP978_09330).
Step 3: Sedoheptulose 7-phosphate + D-Glyceraldehyde 3-phosphate <=> D-Ribose 5-phosphate + D-Xylulose 5-phosphate (R01641, EC 2.2.1.1). Catalysed by transketolase: CP978_09325, CP978_27250.
Step 4: D-Xylulose 5-phosphate <=> D-Ribulose 5-phosphate. D-Ribulose 5-phosphate <=> D-Xylulose 5-phosphate (R01529, EC 5.1.3.1). Catalysed by ribulose-phosphate 3-epimerase: rpe (CP978_06880).
Step 5: D-Ribulose 5-phosphate <=> D-Ribose 5-phosphate. D-Ribose 5-phosphate <=> D-Ribulose 5-phosphate (R01056, EC 5.3.1.6). Catalysed by ribose 5-phosphate isomerase B: CP978_12315, CP978_28445.

Serine biosynthesis, glycerate-3P => serine (module M00020, complete in this genome):
Step 1: 3-Phospho-D-glycerate <=> 3-Phosphonooxypyruvate. 3-Phospho-D-glycerate + NAD+ <=> 3-Phosphonooxypyruvate + NADH + H+ (R01513, EC 1.1.1.95). Catalysed by D-3-phosphoglycerate dehydrogenase / 2-oxoglutarate reductase: CP978_23705.
Step 2: 3-Phosphonooxypyruvate <=> O-Phospho-L-serine. O-Phospho-L-serine + 2-Oxoglutarate <=> 3-Phosphonooxypyruvate + L-Glutamate (R04173, EC 2.6.1.52). Catalysed by phosphoserine aminotransferase: serC (CP978_15405).
Step 3: O-Phospho-L-serine => L-Serine. O-Phospho-L-serine + H2O <=> L-Serine + Orthophosphate (R00582, EC 3.1.3.3). Catalysed by phosphoserine phosphatase: serB (CP978_08570).

Citrate cycle, first carbon oxidation, oxaloacetate => 2-oxoglutarate (module M00010, complete in this genome):
Step 1: Oxaloacetate + Acetyl-CoA => Citrate. Citrate + CoA <=> Acetyl-CoA + H2O + Oxaloacetate (R00351, EC 2.3.3.1). Catalysed by citrate synthase: CP978_12720, CP978_15330, CP978_34030.
Step 2: Citrate => Isocitrate. Citrate <=> cis-Aconitate + H2O (R01325, EC 4.2.1.3). Catalysed by aconitate hydratase: acnA (CP978_25960). Then: Isocitrate <=> cis-Aconitate + H2O (R01900, EC 4.2.1.3). Catalysed by aconitate hydratase: acnA. Alternatively: Citrate <=> Isocitrate (R01324, EC 4.2.1.3). Catalysed by aconitate hydratase: acnA.
Step 3: Isocitrate => 2-Oxoglutarate. Isocitrate + NADP+ <=> Oxalosuccinate + NADPH + H+ (R01899, EC 1.1.1.42). Catalysed by isocitrate dehydrogenase: CP978_05610. Then: Oxalosuccinate <=> 2-Oxoglutarate + CO2 (R00268, EC 1.1.1.42). Catalysed by isocitrate dehydrogenase: CP978_05610. Alternatively: Isocitrate + NADP+ <=> 2-Oxoglutarate + CO2 + NADPH + H+ (R00267, EC 1.1.1.42). Catalysed by isocitrate dehydrogenase: CP978_05610.

Proline biosynthesis, glutamate => proline (module M00015, complete in this genome):
Step 1: L-Glutamate => L-Glutamyl 5-phosphate. ATP + L-Glutamate <=> ADP + L-Glutamyl 5-phosphate (R00239, EC 2.7.2.11). Catalysed by glutamate 5-kinase: CP978_12095.
Step 2: L-Glutamyl 5-phosphate => L-Glutamate 5-semialdehyde. L-Glutamate 5-semialdehyde + Orthophosphate + NADP+ <=> L-Glutamyl 5-phosphate + NADPH + H+ (R03313, EC 1.2.1.41). Catalysed by glutamate-5-semialdehyde dehydrogenase: CP978_12085.
Step 3: L-Glutamate 5-semialdehyde => (S)-1-Pyrroline-5-carboxylate. L-Glutamate 5-semialdehyde <=> (S)-1-Pyrroline-5-carboxylate + H2O (R03314). Non-enzymatic.
Step 4: (S)-1-Pyrroline-5-carboxylate => L-Proline. L-Proline + NADP+ <=> (S)-1-Pyrroline-5-carboxylate + NADPH + H+ (R01251, EC 1.5.1.2). Catalysed by pyrroline-5-carboxylate reductase: proC (CP978_19170).

Arginine biosynthesis, ornithine => arginine (module M00844, complete in this genome):
Step 1: Carbamoyl phosphate + L-Ornithine => L-Citrulline. Carbamoyl phosphate + L-Ornithine <=> Orthophosphate + L-Citrulline (R01398, EC 2.1.3.3). Catalysed by ornithine carbamoyltransferase: argF (CP978_25885).
Step 2: L-Citrulline + L-Aspartate => N-(L-Arginino)succinate. ATP + L-Citrulline + L-Aspartate <=> AMP + Diphosphate + N-(L-Arginino)succinate (R01954, EC 6.3.4.5). Catalysed by argininosuccinate synthase: CP978_07385.
Step 3: N-(L-Arginino)succinate => L-Arginine + Fumarate. N-(L-Arginino)succinate <=> Fumarate + L-Arginine (R01086, EC 4.3.2.1). Catalysed by argininosuccinate lyase: argH (CP978_07380).

Cysteine biosynthesis, homocysteine + serine => cysteine (module M00338, complete in this genome):
Step 1: L-Serine + L-Homocysteine => L-Cystathionine. L-Serine + L-Homocysteine <=> L-Cystathionine + H2O (R01290, EC 4.2.1.22). Catalysed by cystathionine beta-synthase: CP978_02010, CP978_14310.
Step 2: L-Cystathionine => L-Cysteine. L-Cystathionine + H2O <=> L-Cysteine + Ammonia + 2-Oxobutanoate (R01001, EC 4.4.1.1). Catalysed by cystathionine gamma-lyase: CP978_17230.

Methionine biosynthesis, aspartate => homoserine => methionine (module M00017, partly present):
Step 1: L-Aspartate => 4-Phospho-L-aspartate. Reaction R00480 (CP978_18425), as in step 1 of module M00016.
Step 2: 4-Phospho-L-aspartate => L-Aspartate 4-semialdehyde. Reaction R02291 (CP978_12360, CP978_18430), as in step 2 of module M00016.
Step 3: L-Aspartate 4-semialdehyde => L-Homoserine. Reaction R01773 (CP978_23000), as in step 3 of module M00018. Alternatively: Reaction R01775 (CP978_23000), as in step 3 of module M00018.
Step 4: L-Homoserine => O-Succinyl-L-homoserine. Reaction R01777.
Step 5: O-Succinyl-L-homoserine => L-Cystathionine. O-Succinyl-L-homoserine + L-Cysteine <=> L-Cystathionine + Succinate (R03260, EC 2.5.1.48). Catalysed by cystathionine gamma-synthase: CP978_21325.
Step 6: From the product of step 3: L-Homoserine => O-Phospho-L-homoserine. Reaction R01771 (CP978_23010), as in step 4 of module M00018.
Step 7: O-Phospho-L-homoserine => L-Cystathionine. Reaction R13363.
Step 8: L-Cystathionine => L-Homocysteine. Reaction R01286.
Step 9: L-Homocysteine => L-Methionine. 5-Methyltetrahydrofolate + L-Homocysteine <=> Tetrahydrofolate + L-Methionine (R00946, EC 2.1.1.13). Catalysed by 5-methyltetrahydrofolate--homocysteine methyltransferase: metH (CP978_07870). Alternatively: 5-Methyltetrahydropteroyltri-L-glutamate + L-Homocysteine <=> Tetrahydropteroyltri-L-glutamate + L-Methionine (R04405, EC 2.1.1.14). Catalysed by 5-methyltetrahydropteroyltriglutamate--homocysteine methyltransferase: CP978_30475.

Shikimate pathway, phosphoenolpyruvate + erythrose-4P => chorismate (module M00022, partly present):
Step 1: Phosphoenolpyruvate + D-Erythrose 4-phosphate => 2-Dehydro-3-deoxy-D-arabino-heptonate 7-phosphate. Phosphoenolpyruvate + D-Erythrose 4-phosphate + H2O <=> 2-Dehydro-3-deoxy-D-arabino-heptonate 7-phosphate + Orthophosphate (R01826, EC 2.5.1.54). Catalysed by 3-deoxy-7-phosphoheptulonate synthase: CP978_10220.
Step 2: 2-Dehydro-3-deoxy-D-arabino-heptonate 7-phosphate => 3-Dehydroquinate. 2-Dehydro-3-deoxy-D-arabino-heptonate 7-phosphate <=> 3-Dehydroquinate + Orthophosphate (R03083, EC 4.2.3.4). Catalysed by 3-dehydroquinate synthase: CP978_07000.
Step 3: 3-Dehydroquinate => 3-Dehydroshikimate. 3-Dehydroquinate <=> 3-Dehydroshikimate + H2O (R03084, EC 4.2.1.10). Catalysed by 3-dehydroquinate dehydratase II: aroQ (CP978_09500).
Step 4: 3-Dehydroshikimate => Shikimate. Reaction R02413.
Step 5: Shikimate => Shikimate 3-phosphate. ATP + Shikimate <=> ADP + Shikimate 3-phosphate (R02412, EC 2.7.1.71). Catalysed by shikimate kinase: CP978_07005.
Step 6: Shikimate 3-phosphate => 5-O-(1-Carboxyvinyl)-3-phosphoshikimate. Phosphoenolpyruvate + Shikimate 3-phosphate <=> Orthophosphate + 5-O-(1-Carboxyvinyl)-3-phosphoshikimate (R03460, EC 2.5.1.19). Catalysed by 3-phosphoshikimate 1-carboxyvinyltransferase: aroA (CP978_22425).
Step 7: 5-O-(1-Carboxyvinyl)-3-phosphoshikimate => Chorismate. 5-O-(1-Carboxyvinyl)-3-phosphoshikimate <=> Chorismate + Orthophosphate (R01714, EC 4.2.3.5). Catalysed by chorismate synthase: aroC (CP978_07010).

Tryptophan biosynthesis, chorismate => tryptophan (module M00023, partly present):
Step 1: Chorismate => Anthranilate. Chorismate + Ammonia <=> Anthranilate + Pyruvate + H2O (R00985, EC 4.1.3.27). Catalysed by anthranilate synthase component I: CP978_09860. Alternatively: Chorismate + L-Glutamine <=> Anthranilate + Pyruvate + L-Glutamate (R00986, EC 4.1.3.27). Catalysed by anthranilate synthase component I: CP978_09860.
Step 2: Anthranilate => N-(5-Phospho-D-ribosyl)anthranilate. N-(5-Phospho-D-ribosyl)anthranilate + Diphosphate <=> Anthranilate + 5-Phospho-alpha-D-ribose 1-diphosphate (R01073, EC 2.4.2.18). Catalysed by anthranilate phosphoribosyltransferase: trpD (CP978_10350).
Step 3: N-(5-Phospho-D-ribosyl)anthranilate <=> 1-(2-Carboxyphenylamino)-1-deoxy-D-ribulose 5-phosphate (R03509, EC 5.3.1.24). Catalysed by phosphoribosylanthranilate isomerase: CP978_32980; phosphoribosyl isomerase A: priA.
Step 4: 1-(2-Carboxyphenylamino)-1-deoxy-D-ribulose 5-phosphate => Indoleglycerol phosphate. 1-(2-Carboxyphenylamino)-1-deoxy-D-ribulose 5-phosphate <=> Indoleglycerol phosphate + CO2 + H2O (R03508, EC 4.1.1.48). Catalysed by indole-3-glycerol phosphate synthase: trpC (CP978_09840).
Step 5: Indoleglycerol phosphate => L-Tryptophan. L-Serine + Indoleglycerol phosphate <=> L-Tryptophan + D-Glyceraldehyde 3-phosphate + H2O (R02722, EC 4.2.1.20). Catalysed by tryptophan synthase alpha chain: CP978_09825; tryptophan synthase beta chain: trpB (CP978_09830).

Phenylalanine biosynthesis, chorismate => phenylpyruvate => phenylalanine (module M00024, partly present):
Step 1: Chorismate <=> Prephenate (R01715, EC 5.4.99.5). Catalysed by chorismate mutase: CP978_09750; chorismate mutase: CP978_20475; chorismate mutase: aroH (CP978_08345).
Step 2: Prephenate => Phenylpyruvate. Prephenate <=> Phenylpyruvate + H2O + CO2 (R01373, EC 4.2.1.51). Catalysed by prephenate dehydratase: CP978_03360, pheA (CP978_17090).
Step 3: Phenylpyruvate => L-Phenylalanine. L-Phenylalanine + 2-Oxoglutarate <=> Phenylpyruvate + L-Glutamate (R00694, EC 2.6.1.1, 2.6.1.9). Catalysed by aspartate aminotransferase: CP978_19870; histidinol-phosphate aminotransferase: CP978_08890, CP978_09910, hisC.

Tyrosine biosynthesis, chorismate => HPP => tyrosine (module M00025, partly present):
Step 1: Chorismate => Prephenate. Reaction R01715 (CP978_09750, CP978_20475, aroH), as in step 1 of module M00024.
Step 2: Prephenate => 3-(4-Hydroxyphenyl)pyruvate. Prephenate + NAD+ <=> 3-(4-Hydroxyphenyl)pyruvate + CO2 + NADH + H+ (R01728, EC 1.3.1.12). Catalysed by prephenate dehydrogenase: CP978_08340.
Step 3: 3-(4-Hydroxyphenyl)pyruvate => L-Tyrosine. L-Tyrosine + 2-Oxoglutarate <=> 3-(4-Hydroxyphenyl)pyruvate + L-Glutamate (R00734, EC 2.6.1.1, 2.6.1.9). Catalysed by aspartate aminotransferase: CP978_19870; histidinol-phosphate aminotransferase: CP978_08890, CP978_09910, hisC.

Isoleucine biosynthesis, pyruvate => 2-oxobutanoate (module M00535, partly present):
Step 1: Pyruvate => (R)-2-Methylmalate. Reaction R07399.
Step 2: (R)-2-Methylmalate => 2-Methylmaleate. (R)-2-Methylmalate <=> 2-Methylmaleate + H2O (R03896, EC 4.2.1.35). Catalysed by 3-isopropylmalate/(R)-2-methylmalate dehydratase large subunit: leuC (CP978_23920); 3-isopropylmalate/(R)-2-methylmalate dehydratase small subunit: leuD (CP978_23925).
Step 3: 2-Methylmaleate => D-erythro-3-Methylmalate. 2-Methylmaleate + H2O <=> D-erythro-3-Methylmalate (R03898, EC 4.2.1.35). Catalysed by 3-isopropylmalate/(R)-2-methylmalate dehydratase large subunit: leuC; 3-isopropylmalate/(R)-2-methylmalate dehydratase small subunit: leuD.
Step 4: D-erythro-3-Methylmalate => 2-Oxobutanoate. 2-Oxobutanoate + CO2 + NADH + H+ <=> D-erythro-3-Methylmalate + NAD+ (R00994, EC 1.1.1.85). Catalysed by 3-isopropylmalate dehydrogenase: CP978_23740.

Formaldehyde assimilation, ribulose monophosphate pathway (module M00345, partly present):
Step 1: D-Ribulose 5-phosphate + Formaldehyde <=> D-arabino-Hex-3-ulose 6-phosphate. Reaction R05338.
Step 2: D-arabino-Hex-3-ulose 6-phosphate <=> D-Fructose 6-phosphate. Reaction R05339.
Step 3: D-Fructose 6-phosphate <=> D-Fructose 1,6-bisphosphate. ATP + D-Fructose 6-phosphate <=> ADP + D-Fructose 1,6-bisphosphate (R00756, EC 2.7.1.11). Catalysed by ATP-dependent phosphofructokinase / diphosphate-dependent phosphofructokinase: CP978_05755, CP978_10235, CP978_23305.
Step 4: D-Fructose 1,6-bisphosphate <=> D-Glyceraldehyde 3-phosphate. D-Fructose 1,6-bisphosphate <=> Glycerone phosphate + D-Glyceraldehyde 3-phosphate (R01068, EC 4.1.2.13). Catalysed by fructose-bisphosphate aldolase, class II: CP978_18300, CP978_31510.

Further reactions:
L-Threonine => 2-Oxobutanoate. L-Threonine <=> 2-Oxobutanoate + Ammonia (R00996, EC 4.3.1.19). Catalysed by threonine dehydratase: CP978_21345, CP978_32490.
L-Methionine => S-Adenosyl-L-methionine. Orthophosphate + Diphosphate + S-Adenosyl-L-methionine <=> ATP + L-Methionine + H2O (R00177, EC 2.5.1.6). Catalysed by S-adenosylmethionine synthetase: CP978_06910.
L-Arogenate => L-Phenylalanine. L-Arogenate <=> L-Phenylalanine + H2O + CO2 (R00691, EC 4.2.1.51). Catalysed by prephenate dehydratase: CP978_03360, pheA.
O-Acetyl-L-serine + Hydrogen sulfide => L-Cysteine. O-Acetyl-L-serine + Hydrogen sulfide <=> L-Cysteine + Acetate (R00897, EC 2.5.1.47). Catalysed by cysteine synthase: CP978_31555.
D-Ribose 5-phosphate => 5-Phospho-alpha-D-ribose 1-diphosphate. ATP + D-Ribose 5-phosphate <=> AMP + 5-Phospho-alpha-D-ribose 1-diphosphate (R01049, EC 2.7.6.1). Catalysed by ribose-phosphate pyrophosphokinase: CP978_14585.
L-Aspartate 4-semialdehyde => L-2,4-Diaminobutanoate. L-Glutamate + L-Aspartate 4-semialdehyde <=> 2-Oxoglutarate + L-2,4-Diaminobutanoate (R06977, EC 2.6.1.76). Catalysed by diaminobutyrate-2-oxoglutarate transaminase: ectB (CP978_08995), CP978_25035.
Pyruvate => Oxaloacetate. ATP + Pyruvate + HCO3- <=> ADP + Orthophosphate + Oxaloacetate (R00344, EC 6.4.1.1). Catalysed by pyruvate carboxylase: CP978_27335.
3-Methyl-2-oxobutanoic acid => alpha-Isopropylmalate. alpha-Isopropylmalate + CoA <=> Acetyl-CoA + 3-Methyl-2-oxobutanoic acid + H2O (R01213, EC 2.3.3.13). Catalysed by 2-isopropylmalate synthase: leuA (CP978_11830), CP978_23785.
alpha-Isopropylmalate => (2R,3S)-3-Isopropylmalate. (2R,3S)-3-Isopropylmalate <=> alpha-Isopropylmalate (R10170, EC 4.2.1.33). Catalysed by 3-isopropylmalate/(R)-2-methylmalate dehydratase large subunit: leuC; 3-isopropylmalate/(R)-2-methylmalate dehydratase small subunit: leuD.
(2R,3S)-3-Isopropylmalate => 4-Methyl-2-oxopentanoate. (2R,3S)-3-Isopropylmalate + NAD+ <=> 4-Methyl-2-oxopentanoate + CO2 + NADH + H+ (R10052, EC 1.1.1.85). Catalysed by 3-isopropylmalate dehydrogenase: CP978_23740.
L-Aspartate <=> Oxaloacetate. L-Aspartate + 2-Oxoglutarate <=> Oxaloacetate + L-Glutamate (R00355, EC 2.6.1.1). Catalysed by aspartate aminotransferase: CP978_19870.
L-Aspartate => L-Asparagine. ATP + L-Aspartate + L-Glutamine + H2O <=> AMP + Diphosphate + L-Asparagine + L-Glutamate (R00578, EC 6.3.5.4). Catalysed by asparagine synthase (glutamine-hydrolysing): asnB (CP978_17925), asnB (CP978_32095), CP978_34430.
L-Glutamate => L-Glutamine. ATP + L-Glutamate + Ammonia <=> ADP + Orthophosphate + L-Glutamine (R00253, EC 6.3.1.2). Catalysed by glutamine synthetase: CP978_07600, glnA (CP978_10600), glnA (CP978_10720), CP978_30310, CP978_31740.
L-Glutamine => L-Glutamate. 2 L-Glutamate + NADP+ <=> L-Glutamine + 2-Oxoglutarate + NADPH + H+ (R00114, EC 1.4.1.13). Catalysed by glutamate synthase (NADPH) large chain: CP978_09775; glutamate synthase (NADPH) small chain: CP978_09560, CP978_09770.
L-Threonine <=> Glycine. L-Threonine <=> Glycine + Acetaldehyde (R00751, EC 4.1.2.48). Catalysed by threonine aldolase: CP978_31330.
Glycine <=> L-Serine. 5,10-Methylenetetrahydrofolate + Glycine + H2O <=> Tetrahydrofolate + L-Serine (R00945, EC 2.1.2.1). Catalysed by glycine hydroxymethyltransferase: CP978_20680, CP978_23050, CP978_23480.
L-Serine => Pyruvate. L-Serine <=> Pyruvate + Ammonia (R00220, EC 4.3.1.17, 4.3.1.19). Catalysed by L-serine dehydratase: CP978_23475; threonine dehydratase: CP978_21345, CP978_32490.
2-Oxoglutarate <=> L-Glutamate. L-Alanine + 2-Oxoglutarate <=> Pyruvate + L-Glutamate (R00258, EC 2.6.1.2). Catalysed by alanine-synthesizing transaminase: CP978_21445, CP978_26745.
(S)-1-Pyrroline-5-carboxylate => L-Proline. L-Proline + NAD+ <=> (S)-1-Pyrroline-5-carboxylate + NADH + H+ (R01248, EC 1.5.1.2). Catalysed by pyrroline-5-carboxylate reductase: proC.
O-Phospho-L-serine => L-Cysteine. O-Phospho-L-serine + Hydrogen sulfide <=> L-Cysteine + Orthophosphate (R07274, EC 2.5.1.47). Catalysed by cysteine synthase: CP978_31555.
L-Histidinol => L-Histidine. L-Histidinol + 2 NAD+ + H2O <=> L-Histidine + 2 NADH + 2 H+ (R01158, EC 1.1.1.23). Catalysed by histidinol dehydrogenase: hisD.
L-Leucine <=> 4-Methyl-2-oxopentanoate. L-Leucine + 2-Oxoglutarate <=> 4-Methyl-2-oxopentanoate + L-Glutamate (R01090, EC 2.6.1.42). Catalysed by branched-chain amino acid aminotransferase: CP978_07240, CP978_23745.

Modules complete in this genome:
Valine/isoleucine biosynthesis, pyruvate => valine / 2-oxobutanoate => isoleucine (M00019)
Serine biosynthesis, glycerate-3P => serine (M00020)
Histidine biosynthesis, PRPP => histidine (M00026)
Ornithine biosynthesis, glutamate => ornithine (M00028)
Ectoine biosynthesis, aspartate => ectoine (M00033)
Cysteine biosynthesis, homocysteine + serine => cysteine (M00338)
Citrate cycle, first carbon oxidation, oxaloacetate => 2-oxoglutarate (M00010)
Glycolysis, core module involving three-carbon compounds (M00002)
PRPP biosynthesis, ribose-5P => PRPP (M00005)
Pentose phosphate pathway, non-oxidative phase, fructose-6P => ribose-5P (M00007)
Proline biosynthesis, glutamate => proline (M00015)
Lysine biosynthesis, succinyl-DAP pathway, aspartate => lysine (M00016)
Threonine biosynthesis, aspartate => homoserine => threonine (M00018)
Isoleucine biosynthesis, threonine => 2-oxobutanoate => isoleucine (M00570)
Leucine biosynthesis, 2-oxoisovalerate => 2-oxoisocaproate (M00432)
Arginine biosynthesis, ornithine => arginine (M00844)
